A KEGG organism pathway
Organism: Streptomyces qinzhouensis (Prokaryotes > Bacteria > Actinomycetota > Streptomyces) (part 9 of 9)
Genes are placed on KEGG's reference pathway by orthology. The organism may not use every step.

[Further reactions]
  O-Acetyl-L-homoserine <=> L-Homocysteine. O-Acetyl-L-homoserine + Hydrogen sulfide <=> L-Homocysteine + Acetate (R01287, EC 2.5.1.49). Catalysed by O-acetylhomoserine (thiol)-lyase: FQU76_31725.
  5-Methylcytosine <=> Thymine. 5-Methylcytosine + H2O <=> Thymine + Ammonia (R01411, EC 3.5.4.1). Catalysed by cytosine/creatinine deaminase: FQU76_20455.
  D-Xylose <=> D-Xylulose (R01432, EC 5.3.1.5). Catalysed by xylose isomerase: xylA.
  Cob(I)alamin <=> Cobamide coenzyme. ATP + Cob(I)alamin <=> Triphosphate + Cobamide coenzyme (R01492, EC 2.5.1.17). Catalysed by cob(I)alamin adenosyltransferase: FQU76_23870; cob(I)alamin adenosyltransferase: cobO.
  Deoxycytidine <=> dCMP. dCMP + H2O <=> Deoxycytidine + Orthophosphate (R01664, EC 3.1.3.5). Catalysed by 5'-nucleotidase: FQU76_15005; 5'-nucleotidase: FQU76_10595; 5'-nucleotidase / UDP-sugar diphosphatase: FQU76_15360.
  Pyridoxal <=> Pyridoxamine. Pyridoxamine + H2O + Oxygen <=> Pyridoxal + Ammonia + Hydrogen peroxide (R01710, EC 1.4.3.5). Catalysed by pyridoxamine 5'-phosphate oxidase: FQU76_13385, pdxH.
  Pyridoxal <=> Pyridoxine. Pyridoxine + Oxygen <=> Pyridoxal + Hydrogen peroxide (R01711, EC 1.4.3.5). Catalysed by pyridoxamine 5'-phosphate oxidase: FQU76_13385, pdxH.
  (R)-S-Lactoylglutathione <=> (R)-Lactate. (R)-S-Lactoylglutathione + H2O <=> Glutathione + (R)-Lactate (R01736, EC 3.1.2.6). Catalysed by hydroxyacylglutathione hydrolase: FQU76_04310.
  O-Acetyl-L-homoserine <=> L-Homoserine. Acetyl-CoA + L-Homoserine <=> CoA + O-Acetyl-L-homoserine (R01776, EC 2.3.1.31). Catalysed by homoserine O-acetyltransferase/O-succinyltransferase: FQU76_31720.
  O-Acetyl-L-homoserine <=> L-Homocysteine. O-Acetyl-L-homoserine + Thiosulfate + Thioredoxin + H+ <=> L-Homocysteine + Sulfite + Thioredoxin disulfide + Acetate (R02026). Catalysed by cystathionine gamma-synthase: FQU76_21800; O-acetylhomoserine (thiol)-lyase: FQU76_31725.
  Imidazole-4-acetaldehyde <=> Imidazole-4-acetate. Imidazole-4-acetaldehyde + NAD+ + H2O <=> Imidazole-4-acetate + NADH + H+ (R04065, EC 1.2.1.3). Catalysed by aldehyde dehydrogenase (NAD+): FQU76_02815, FQU76_08370, FQU76_19255, FQU76_21595, FQU76_30950.
  Mannitol <=> D-Mannitol 1-phosphate. D-Mannitol 1-phosphate + H2O <=> Mannitol + Orthophosphate (R02167, EC 3.1.3.22). Catalysed by mannitol-1-/sugar-/sorbitol-6-phosphatase: FQU76_08450.
  Nicotinamide-beta-riboside <=> Nicotinamide. Nicotinamide-beta-riboside + Orthophosphate <=> Nicotinamide + alpha-D-Ribose 1-phosphate (R02294, EC 2.4.2.1). Catalysed by purine-nucleoside phosphorylase: FQU76_21670.
  Nicotinamide-beta-riboside <=> Nicotinamide D-ribonucleotide. Nicotinamide D-ribonucleotide + H2O <=> Nicotinamide-beta-riboside + Orthophosphate (R02323, EC 3.1.3.5). Catalysed by 5'-nucleotidase: FQU76_15005; 5'-nucleotidase: FQU76_10595; 5'-nucleotidase / UDP-sugar diphosphatase: FQU76_15360.
  Nicotinamide D-ribonucleotide <=> NAD+. NAD+ + H2O <=> AMP + Nicotinamide D-ribonucleotide (R00103, EC 3.6.1.22). Catalysed by NAD+ diphosphatase: nudC.
  Nicotinamide D-ribonucleotide <=> NAD+. ATP + Nicotinamide D-ribonucleotide <=> Diphosphate + NAD+ (R00137, EC 2.7.7.18). Catalysed by nicotinate-nucleotide adenylyltransferase: FQU76_09305.
  Nicotinamide D-ribonucleotide <=> Nicotinate D-ribonucleotide. Nicotinamide D-ribonucleotide + H2O <=> Nicotinate D-ribonucleotide + Ammonia (R02322, EC 3.5.1.42). Catalysed by nicotinamide-nucleotide amidase: FQU76_25665.
  Deoxycytidine <=> Deoxyuridine. Deoxycytidine + H2O <=> Deoxyuridine + Ammonia (R02485, EC 3.5.4.5). Catalysed by cytidine deaminase: FQU76_21505.
  Deoxyuridine <=> dUMP. ATP + Deoxyuridine <=> ADP + dUMP (R02099, EC 2.7.1.21). Catalysed by thymidine kinase: FQU76_26055.
  Deoxyuridine <=> dUMP. dUMP + H2O <=> Deoxyuridine + Orthophosphate (R02102, EC 3.1.3.5). Catalysed by 5'-nucleotidase: FQU76_15005; 5'-nucleotidase: FQU76_10595; 5'-nucleotidase / UDP-sugar diphosphatase: FQU76_15360.
  Deoxyuridine <=> Uracil. Deoxyuridine + Orthophosphate <=> Uracil + 2-Deoxy-D-ribose 1-phosphate (R02484, EC 2.4.2.4, 2.4.2.1). Catalysed by thymidine phosphorylase: FQU76_21510; purine-nucleoside phosphorylase: FQU76_21670.
  beta-D-Fructose 6-phosphate <=> alpha-D-Glucose 6-phosphate. alpha-D-Glucose 6-phosphate <=> beta-D-Fructose 6-phosphate (R02740, EC 5.3.1.9). Catalysed by glucose-6-phosphate isomerase: FQU76_06315.
  2-Deoxy-D-ribose 5-phosphate <=> D-Glyceraldehyde 3-phosphate. 2-Deoxy-D-ribose 5-phosphate <=> D-Glyceraldehyde 3-phosphate + Acetaldehyde (R01066, EC 4.1.2.4). Catalysed by deoxyribose-phosphate aldolase: deoC (FQU76_21590).
  2-Deoxy-D-ribose 5-phosphate <=> Deoxyribose. 2-Deoxy-D-ribose 5-phosphate + ADP <=> Deoxyribose + ATP (R02750, EC 2.7.1.15). Catalysed by ribokinase: rbsK, FQU76_26860.
  3-Oxoacyl-[acyl-carrier protein] <=> (3R)-3-Hydroxyacyl-[acyl-carrier protein]. (3R)-3-Hydroxyacyl-[acyl-carrier protein] + NADP+ <=> 3-Oxoacyl-[acyl-carrier protein] + NADPH + H+ (R02767, EC 1.1.1.100). Catalysed by 3-oxoacyl-[acyl-carrier protein] reductase: FQU76_00550, fabG, FQU76_03340, FQU76_03515, FQU76_04075, FQU76_05875, FQU76_11575, FQU76_22460, FQU76_25685, FQU76_26295, FQU76_26320, FQU76_32325, FQU76_33190.
  UDP-N-acetylmuramoyl-L-alanine <=> UDP-N-acetylmuramoyl-L-alanyl-D-glutamate. ATP + UDP-N-acetylmuramoyl-L-alanine + D-Glutamate <=> ADP + Orthophosphate + UDP-N-acetylmuramoyl-L-alanyl-D-glutamate (R02783, EC 6.3.2.9). Catalysed by UDP-N-acetylmuramoylalanine--D-glutamate ligase: FQU76_07020.
  UDP-N-acetylmuramoyl-L-alanyl-gamma-D-glutamyl-L-lysine <=> UDPMurNAc(oyl-L-Ala-D-gamma-Glu-L-Lys-D-Ala-D-Ala). ATP + UDP-N-acetylmuramoyl-L-alanyl-gamma-D-glutamyl-L-lysine + D-Alanyl-D-alanine <=> ADP + Orthophosphate + UDPMurNAc(oyl-L-Ala-D-gamma-Glu-L-Lys-D-Ala-D-Ala) (R04573, EC 6.3.2.10). Catalysed by UDP-N-acetylmuramoyl-tripeptide--D-alanyl-D-alanine ligase: murF, FQU76_12965, FQU76_18525.
  UDPMurNAc(oyl-L-Ala-D-gamma-Glu-L-Lys-D-Ala-D-Ala) <=> MurAc(oyl-L-Ala-D-gamma-Glu-L-Lys-D-Ala-D-Ala)-diphospho-undecaprenol. UDPMurNAc(oyl-L-Ala-D-gamma-Glu-L-Lys-D-Ala-D-Ala) + di-trans,poly-cis-Undecaprenyl phosphate <=> UMP + MurAc(oyl-L-Ala-D-gamma-Glu-L-Lys-D-Ala-D-Ala)-diphospho-undecaprenol (R05629, EC 2.7.8.13). Catalysed by phospho-N-acetylmuramoyl-pentapeptide-transferase: FQU76_07025.
  MurAc(oyl-L-Ala-D-gamma-Glu-L-Lys-D-Ala-D-Ala)-diphospho-undecaprenol <=> Undecaprenyl-diphospho-N-acetylmuramoyl-(N-acetylglucosamine)-L-alanyl-gamma-D-glutamyl-L-lysyl-D-alanyl-D-alanine. MurAc(oyl-L-Ala-D-gamma-Glu-L-Lys-D-Ala-D-Ala)-diphospho-undecaprenol + UDP-N-acetyl-alpha-D-glucosamine <=> Undecaprenyl-diphospho-N-acetylmuramoyl-(N-acetylglucosamine)-L-alanyl-gamma-D-glutamyl-L-lysyl-D-alanyl-D-alanine + UDP (R05662, EC 2.4.1.227). Catalysed by UDP-N-acetylglucosamine--N-acetylmuramyl-(pentapeptide) pyrophosphoryl-undecaprenol N-acetylglucosamine transferase: murG, FQU76_07785.
  Undecaprenyl-diphospho-N-acetylmuramoyl-(N-acetylglucosamine)-L-alanyl-gamma-D-glutamyl-L-lysyl-D-alanyl-D-alanine <=> Undecaprenyl-diphospho-N-acetylmuramoyl-(N-acetylglucosamine)-L-alanyl-D-isoglutaminyl-L-lysyl-D-alanyl-D-alanine. ATP + Undecaprenyl-diphospho-N-acetylmuramoyl-(N-acetylglucosamine)-L-alanyl-gamma-D-glutamyl-L-lysyl-D-alanyl-D-alanine + Ammonia <=> ADP + Orthophosphate + Undecaprenyl-diphospho-N-acetylmuramoyl-(N-acetylglucosamine)-L-alanyl-D-isoglutaminyl-L-lysyl-D-alanyl-D-alanine (R05030, EC 6.3.5.13). Catalysed by lipid II isoglutaminyl synthase (glutamine-hydrolysing): FQU76_03165; lipid II isoglutaminyl synthase (glutamine-hydrolysing): FQU76_03160.
  XTP <=> Xanthosine 5'-phosphate. XTP + H2O <=> Xanthosine 5'-phosphate + Diphosphate (R02720, EC 3.6.1.66). Catalysed by XTP/dITP diphosphohydrolase: rdgB.
  Pantetheine <=> Pantetheine 4'-phosphate. ATP + Pantetheine <=> ADP + Pantetheine 4'-phosphate (R02971, EC 2.7.1.33). Catalysed by type I pantothenate kinase: FQU76_20910; type III pantothenate kinase: FQU76_19545.
  UDP-N-acetylmuramoyl-L-alanine <=> UDP-N-acetylmuramate. ATP + UDP-N-acetylmuramate + L-Alanine <=> ADP + Orthophosphate + UDP-N-acetylmuramoyl-L-alanine (R03193, EC 6.3.2.8). Catalysed by UDP-N-acetylmuramate--alanine ligase: FQU76_27115.
  O-Acetyl-L-homoserine <=> L-Cystathionine. O-Acetyl-L-homoserine + L-Cysteine <=> L-Cystathionine + Acetate (R03217, EC 2.5.1.48). Catalysed by cystathionine gamma-synthase: FQU76_21800.
  4-Trimethylammoniobutanal <=> 4-Trimethylammoniobutanoate. 4-Trimethylammoniobutanal + NAD+ + H2O <=> 4-Trimethylammoniobutanoate + NADH + H+ (R03283, EC 1.2.1.3). Catalysed by aldehyde dehydrogenase (NAD+): FQU76_02815, FQU76_08370, FQU76_19255, FQU76_21595, FQU76_30950.
  3-Hydroxyphenylacetate <=> 3,4-Dihydroxyphenylacetate. 3-Hydroxyphenylacetate + Oxygen + NADH + H+ <=> 3,4-Dihydroxyphenylacetate + NAD+ + H2O (R03299, EC 1.14.14.9). Catalysed by 4-hydroxyphenylacetate 3-monooxygenase: FQU76_24155.
  2-Carboxy-2,5-dihydro-5-oxofuran-2-acetate <=> 3-Carboxy-cis,cis-muconate (R03307, EC 5.5.1.2). Catalysed by 3-carboxy-cis,cis-muconate cycloisomerase: FQU76_11630.
  2-Carboxy-2,5-dihydro-5-oxofuran-2-acetate <=> 2-Oxo-2,3-dihydrofuran-5-acetate. 2-Carboxy-2,5-dihydro-5-oxofuran-2-acetate <=> 2-Oxo-2,3-dihydrofuran-5-acetate + CO2 (R03470, EC 4.1.1.44). Catalysed by 3-oxoadipate enol-lactonase / 4-carboxymuconolactone decarboxylase: FQU76_28015.
  Carbamate <=> Carbamoyl phosphate. ATP + Carbamate <=> ADP + Carbamoyl phosphate (R01395, EC 6.3.5.5). Catalysed by carbamoyl-phosphate synthase large subunit: carB, FQU76_07800; carbamoyl-phosphate synthase small subunit: carA.
  D-Allose 6-phosphate <=> D-Allulose 6-phosphate (R09030, EC 5.3.1.6). Catalysed by ribose 5-phosphate isomerase B: FQU76_09570.
  L-Selenocysteine <=> L-Alanine + Hydrogen selenide. L-Selenocysteine + Reduced acceptor <=> Hydrogen selenide + L-Alanine + Acceptor (R03599, EC 4.4.1.16). Catalysed by cysteine desulfurase / selenocysteine lyase: FQU76_06225.
  Hydrogen selenide <=> Selenophosphoric acid. ATP + Hydrogen selenide + H2O <=> AMP + Selenophosphoric acid + Orthophosphate (R03595, EC 2.7.9.3). Catalysed by selenide, water dikinase: selD (FQU76_12925).
  Selenophosphoric acid <=> L-Selenocysteinyl-tRNA(Sec). L-Seryl-tRNA(Sec) + Selenophosphoric acid <=> L-Selenocysteinyl-tRNA(Sec) + Orthophosphate (R08219, EC 2.9.1.1). Catalysed by L-seryl-tRNA(Ser) seleniumtransferase: FQU76_12935.
  5,6-Dihydroxyindole <=> Indole-5,6-quinone. 2 5,6-Dihydroxyindole + Oxygen <=> 2 Indole-5,6-quinone + 2 H2O (R04884, EC 1.14.18.1). Catalysed by tyrosinase: FQU76_00655, FQU76_22085.
  Phylloquinone <=> Phylloquinol. Phylloquinone + NADH + H+ <=> Phylloquinol + NAD+ (R03816, EC 1.6.5.2). Catalysed by NAD(P)H dehydrogenase (quinone): wrbA; NAD(P)H dehydrogenase (quinone): FQU76_11955, FQU76_14790.
  Glutaminyl-tRNA <=> L-Glutamyl-tRNA(Gln). Glutaminyl-tRNA + L-Glutamate + Orthophosphate + ADP <=> L-Glutamyl-tRNA(Gln) + L-Glutamine + ATP + H2O (R03905, EC 6.3.5.7). Catalysed by aspartyl-tRNA(Asn)/glutamyl-tRNA(Gln) amidotransferase subunit A: gatA (FQU76_24505); aspartyl-tRNA(Asn)/glutamyl-tRNA(Gln) amidotransferase subunit B: gatB (FQU76_24515); aspartyl-tRNA(Asn)/glutamyl-tRNA(Gln) amidotransferase subunit C: gatC (FQU76_24500).
  3-Hydroxyisovaleryl-CoA <=> 3-Methylcrotonyl-CoA. 3-Hydroxyisovaleryl-CoA <=> 3-Methylcrotonyl-CoA + H2O (R04137, EC 4.2.1.17). Catalysed by enoyl-CoA hydratase: FQU76_24270; 3-hydroxyacyl-CoA dehydrogenase / enoyl-CoA hydratase / 3-hydroxybutyryl-CoA epimerase: FQU76_29155.
  Globoside <=> alpha-D-Galactosyl-(1->4)-beta-D-galactosyl-(1->4)-beta-D-glucosyl-(1<->1)-ceramide. alpha-D-Galactosyl-(1->4)-beta-D-galactosyl-(1->4)-beta-D-glucosyl-(1<->1)-ceramide + N-Acetyl-D-galactosamine <=> Globoside + H2O (R04184, EC 3.2.1.52). Catalysed by hexosaminidase: FQU76_10325, FQU76_11060, FQU76_21420.
  (2S,3S)-3-Hydroxy-2-methylbutanoyl-CoA <=> 2-Methylacetoacetyl-CoA. (2S,3S)-3-Hydroxy-2-methylbutanoyl-CoA + NAD+ <=> 2-Methylacetoacetyl-CoA + NADH + H+ (R04203, EC 1.1.1.35). Catalysed by 3-hydroxyacyl-CoA dehydrogenase / enoyl-CoA hydratase / 3-hydroxybutyryl-CoA epimerase: FQU76_29155.
  (2S,3S)-3-Hydroxy-2-methylbutanoyl-CoA <=> 2-Methylbut-2-enoyl-CoA. (2S,3S)-3-Hydroxy-2-methylbutanoyl-CoA <=> 2-Methylbut-2-enoyl-CoA + H2O (R04204, EC 4.2.1.17). Catalysed by enoyl-CoA hydratase: FQU76_24270; 3-hydroxyacyl-CoA dehydrogenase / enoyl-CoA hydratase / 3-hydroxybutyryl-CoA epimerase: FQU76_29155.
  2-Methylbut-2-enoyl-CoA <=> (S)-2-Methylbutanoyl-CoA. (S)-2-Methylbutanoyl-CoA + Acceptor <=> 2-Methylbut-2-enoyl-CoA + Reduced acceptor (R03172, EC 1.3.8.5, 1.3.8.7). Catalysed by acyl-CoA dehydrogenase: FQU76_05220, FQU76_11660, FQU76_26290, FQU76_26315, FQU76_30035; short-chain 2-methylacyl-CoA dehydrogenase: FQU76_10295.
  N-Acetyl-D-galactosaminyl-(N-acetylneuraminyl)-D-galactosyl-D-glucosylceramide <=> GM3. N-Acetyl-D-galactosaminyl-(N-acetylneuraminyl)-D-galactosyl-D-glucosylceramide + H2O <=> GM3 + N-Acetyl-D-galactosamine (R04586, EC 3.2.1.52). Catalysed by hexosaminidase: FQU76_10325, FQU76_11060, FQU76_21420.
  Phenylpropanoate <=> cis-3-(Carboxy-ethyl)-3,5-cyclo-hexadiene-1,2-diol. Phenylpropanoate + Oxygen + NADH + H+ <=> cis-3-(Carboxy-ethyl)-3,5-cyclo-hexadiene-1,2-diol + NAD+ (R06782, EC 1.14.12.19). Catalysed by 3-phenylpropionate/trans-cinnamate dioxygenase ferredoxin reductase component: FQU76_07130, FQU76_08930; 3-phenylpropionate/trans-cinnamate dioxygenase ferredoxin component: FQU76_06235.
  5-Hydroxyindoleacetaldehyde <=> 5-Hydroxyindoleacetate. 5-Hydroxyindoleacetaldehyde + NAD+ + H2O <=> 5-Hydroxyindoleacetate + H+ + NADH (R04903, EC 1.2.1.3). Catalysed by aldehyde dehydrogenase (NAD+): FQU76_02815, FQU76_08370, FQU76_19255, FQU76_21595, FQU76_30950.
  5-Hydroxykynurenamine <=> 5-Hydroxykynurenine. 5-Hydroxykynurenamine + CO2 <=> 5-Hydroxykynurenine (R04909, EC 4.1.1.28). Catalysed by aromatic-L-amino-acid/L-tryptophan decarboxylase: FQU76_27325.
  Se-Methyl-L-selenocysteine <=> Methaneselenol. Se-Methyl-L-selenocysteine + H2O <=> Pyruvate + Ammonia + Methaneselenol (R09366, EC 4.4.1.1). Catalysed by cystathionine gamma-lyase: FQU76_16250.
  L-Selenocysteine <=> L-Selenocystathionine. O-Phosphorylhomoserine + L-Selenocysteine <=> L-Selenocystathionine + Orthophosphate (R04944, EC 2.5.1.48). Catalysed by cystathionine gamma-synthase: FQU76_21800.
  Selenohomocysteine <=> L-Selenomethionine. Selenohomocysteine + 5-Methyltetrahydropteroyltri-L-glutamate <=> L-Selenomethionine + Tetrahydropteroyltri-L-glutamate (R09365, EC 2.1.1.13, 2.1.1.14). Catalysed by 5-methyltetrahydrofolate--homocysteine methyltransferase: metH; 5-methyltetrahydropteroyltriglutamate--homocysteine methyltransferase: metE.
  L-Selenomethionine <=> Methaneselenol. L-Selenomethionine + H2O <=> Methaneselenol + Ammonia + 2-Oxobutanoate (R04770, EC 4.4.1.1, 4.4.1.11). Catalysed by cystathionine gamma-lyase: FQU76_16250; methionine-gamma-lyase: FQU76_29790.
  L-Selenomethionine <=> Selenomethionyl-tRNA(Met). ATP + L-Selenomethionine + tRNA(Met) <=> AMP + Diphosphate + Selenomethionyl-tRNA(Met) (R04773, EC 6.1.1.10). Catalysed by methionyl-tRNA synthetase: FQU76_02600, FQU76_11685.
  L-Selenocysteine <=> L-Selenocystathionine. O-Succinyl-L-homoserine + L-Selenocysteine <=> L-Selenocystathionine + Succinate (R04946, EC 2.5.1.48). Catalysed by cystathionine gamma-synthase: FQU76_21800.
  GA2 <=> Lactosylceramide. GA2 + H2O <=> Lactosylceramide + N-Acetyl-D-galactosamine (R03492, EC 3.2.1.52). Catalysed by hexosaminidase: FQU76_10325, FQU76_11060, FQU76_21420.
  trans-3-Chloroacrylic acid <=> trans-3-Chloroallyl aldehyde. trans-3-Chloroallyl aldehyde + H2O <=> trans-3-Chloroacrylic acid + 2 H+ (R05237, EC 1.2.1.3). Catalysed by aldehyde dehydrogenase (NAD+): FQU76_02815, FQU76_08370, FQU76_19255, FQU76_21595, FQU76_30950.
  trans-3-Chloroallyl aldehyde <=> trans-3-Chloro-2-propene-1-ol. trans-3-Chloro-2-propene-1-ol + NAD+ <=> trans-3-Chloroallyl aldehyde + NADH + H+ (R05233, EC 1.1.1.1). Catalysed by S-(hydroxymethyl)glutathione dehydrogenase / alcohol dehydrogenase: FQU76_08290, FQU76_30945.
  cis-3-Chloroacrylic acid <=> cis-3-Chloroallyl aldehyde. cis-3-Chloroallyl aldehyde + H2O <=> cis-3-Chloroacrylic acid + 2 H+ (R05238, EC 1.2.1.3). Catalysed by aldehyde dehydrogenase (NAD+): FQU76_02815, FQU76_08370, FQU76_19255, FQU76_21595, FQU76_30950.
  cis-3-Chloroallyl aldehyde <=> cis-3-Chloro-2-propene-1-ol. cis-3-Chloro-2-propene-1-ol + NAD+ <=> cis-3-Chloroallyl aldehyde + NADH + H+ (R05234, EC 1.1.1.1). Catalysed by S-(hydroxymethyl)glutathione dehydrogenase / alcohol dehydrogenase: FQU76_08290, FQU76_30945.
  Chloroacetic acid <=> Chloroacetaldehyde. Chloroacetaldehyde + NAD+ + H2O <=> Chloroacetic acid + NADH + H+ (R05286, EC 1.2.1.3). Catalysed by aldehyde dehydrogenase (NAD+): FQU76_02815, FQU76_08370, FQU76_19255, FQU76_21595, FQU76_30950.
  Chloroacetic acid <=> Glycolate. Chloroacetic acid + H2O <=> Glycolate + Hydrochloric acid (R05287, EC 3.8.1.3). Catalysed by haloacetate dehalogenase: FQU76_00110, FQU76_33630.
  Cobalt-precorrin 3 <=> Cobalt-precorrin 4. Cobalt-precorrin 3 + S-Adenosyl-L-methionine <=> Cobalt-precorrin 4 + S-Adenosyl-L-homocysteine (R05809, EC 2.1.1.131). Catalysed by precorrin-2 C20-methyltransferase / precorrin-3B C17-methyltransferase: FQU76_27705.
  L-Allothreonine <=> Glycine. L-Allothreonine <=> Glycine + Acetaldehyde (R06171, EC 4.1.2.48). Catalysed by threonine aldolase: FQU76_02165.
  (R)-Lipoate <=> Lipoyl-AMP. ATP + (R)-Lipoate <=> Diphosphate + Lipoyl-AMP (R07770, EC 6.3.1.20). Catalysed by lipoate---protein ligase: FQU76_28160.
  2-Fluorobenzoate <=> 2-Fluorocyclohexadiene-cis,cis-1,2-diol-1-carboxylate. 2-Fluorobenzoate + NADH + H+ + Oxygen <=> 2-Fluorocyclohexadiene-cis,cis-1,2-diol-1-carboxylate + NAD+ (R08100, EC 1.14.12.10). Catalysed by benzoate/toluate 1,2-dioxygenase subunit alpha: benA; benzoate/toluate 1,2-dioxygenase subunit beta: benB; benzoate/toluate 1,2-dioxygenase reductase component: FQU76_02755.
  3-Fluorobenzoate <=> 5-Fluorocyclohexadiene-cis,cis-1,2-diol-1-carboxylate. 3-Fluorobenzoate + NADH + H+ + Oxygen <=> 5-Fluorocyclohexadiene-cis,cis-1,2-diol-1-carboxylate + NAD+ (R08109, EC 1.14.12.10). Catalysed by benzoate/toluate 1,2-dioxygenase subunit alpha: benA; benzoate/toluate 1,2-dioxygenase subunit beta: benB; benzoate/toluate 1,2-dioxygenase reductase component: FQU76_02755.
  5-Fluorocyclohexadiene-cis,cis-1,2-diol-1-carboxylate <=> 4-Fluorocatechol. 5-Fluorocyclohexadiene-cis,cis-1,2-diol-1-carboxylate + NAD+ <=> 4-Fluorocatechol + NADH + CO2 + H+ (R08112, EC 1.3.1.25). Catalysed by dihydroxycyclohexadiene carboxylate dehydrogenase: FQU76_02750.
  4-Fluorocatechol <=> 3-Fluoro-cis,cis-muconate. 4-Fluorocatechol + Oxygen <=> 3-Fluoro-cis,cis-muconate (R08115, EC 1.13.11.1). Catalysed by catechol 1,2-dioxygenase: catA.
  4-Fluorobenzoate <=> 4-Fluorocyclohexadiene-cis,cis-1,2-diol-1-carboxylate. 4-Fluorobenzoate + NADH + H+ + Oxygen <=> 4-Fluorocyclohexadiene-cis,cis-1,2-diol-1-carboxylate + NAD+ (R08110, EC 1.14.12.10). Catalysed by benzoate/toluate 1,2-dioxygenase subunit alpha: benA; benzoate/toluate 1,2-dioxygenase subunit beta: benB; benzoate/toluate 1,2-dioxygenase reductase component: FQU76_02755.
  4-Fluorocyclohexadiene-cis,cis-1,2-diol-1-carboxylate <=> 4-Fluorocatechol. 4-Fluorocyclohexadiene-cis,cis-1,2-diol-1-carboxylate + NAD+ <=> 4-Fluorocatechol + NADH + CO2 + H+ (R08113, EC 1.3.1.25). Catalysed by dihydroxycyclohexadiene carboxylate dehydrogenase: FQU76_02750.
  1D-chiro-Inositol <=> 1-Keto-D-chiro-inositol. 1D-chiro-Inositol + NAD+ <=> 1-Keto-D-chiro-inositol + NADH + H+ (R09951, EC 1.1.1.369). Catalysed by myo-inositol 2-dehydrogenase / D-chiro-inositol 1-dehydrogenase: FQU76_27980.
  Nitroalkane <=> Nitrite. Nitroalkane + H2O + Oxygen <=> Aldehyde + Nitrite + Hydrogen peroxide (R10388, EC 1.7.3.1). Catalysed by nitroalkane oxidase: FQU76_30855.
  Nitroalkane <=> Nitrite. Nitroalkane + H2O + Oxygen <=> Ketone + Nitrite + Hydrogen peroxide (R10389, EC 1.7.3.1). Catalysed by nitroalkane oxidase: FQU76_30855.
  (S)-2-Aminobutanoate <=> 2-Oxobutanoate. (S)-2-Aminobutanoate + 2-Oxoglutarate <=> 2-Oxobutanoate + L-Glutamate (R10991, EC 2.6.1.42). Catalysed by branched-chain amino acid aminotransferase: FQU76_04485, FQU76_24655.
  (S)-2-Aminobutanoate <=> gamma-L-Glutamyl-L-2-aminobutyrate. ATP + L-Glutamate + (S)-2-Aminobutanoate <=> ADP + Orthophosphate + gamma-L-Glutamyl-L-2-aminobutyrate (R10993, EC 6.3.2.2). Catalysed by glutamate---cysteine ligase: egtA.
  (R)-Lipoate <=> Enzyme N6-(lipoyl)lysine. ATP + (R)-Lipoate + [Lipoyl-carrier protein]-L-lysine <=> Protein N6-(lipoyl)lysine + AMP + Diphosphate (R11143, EC 6.3.1.20). Catalysed by lipoate---protein ligase: FQU76_28160.
  (R)-Lipoate <=> Lipoylprotein. ATP + (R)-Lipoate + Glycine cleavage system H <=> Lipoylprotein + AMP + Diphosphate (R12433, EC 6.3.1.20). Catalysed by lipoate---protein ligase: FQU76_28160.
  Dihydrolipoate <=> Dihydrolipoyl-AMP. ATP + Dihydrolipoate <=> Dihydrolipoyl-AMP + Diphosphate (R12434). Catalysed by lipoate---protein ligase: FQU76_28160.
  Bilirubin <=> Biliverdin. Bilirubin + Oxidised coenzyme F420-(gamma-Glu)n <=> Biliverdin + Reduced coenzyme F420-(gamma-Glu)n (R12481, EC 1.3.98.-). Catalysed by F420H(2)-dependent biliverdin reductase: FQU76_17660.
  Acyl-[acyl-carrier protein] + Malonyl-[acyl-carrier protein] <=> 3-Oxoacyl-[acyl-carrier protein] + CO2 + Acyl-carrier protein (R02768, EC 2.3.1.179). Catalysed by 3-oxoacyl-[acyl-carrier-protein] synthase II: fabF, FQU76_11580.

[Other genes on the map]
  FQU76_12325: acyl-CoA desaturase [K00507; EC 1.14.19.1]
  FQU76_00315: nuclear transport factor 2 family protein [K01822; EC 5.3.3.1]
  FQU76_33425: nuclear transport factor 2 family protein [K01822; EC 5.3.3.1]
  atpB (FQU76_23805): F0F1 ATP synthase subunit A [K02108]
  FQU76_23815: F0F1 ATP synthase subunit B [K02109]
  FQU76_29190: hypothetical protein [K02109]
  atpE (FQU76_23810): ATP synthase F0 subunit C [K02110]
  FQU76_23825: F0F1 ATP synthase subunit alpha [K02111; EC 7.1.2.2, 7.2.2.1]
  atpD (FQU76_23835): F0F1 ATP synthase subunit beta [K02112; EC 7.1.2.2, 7.2.2.1]
  FQU76_23820: F0F1 ATP synthase subunit delta [K02113]
  FQU76_23840: F0F1 ATP synthase subunit epsilon [K02114]
  FQU76_23830: F0F1 ATP synthase subunit gamma [K02115]
  ctaD (FQU76_07375): cytochrome c oxidase subunit I [K02274; EC 7.1.1.9]
  coxB (FQU76_07380): cytochrome c oxidase subunit II [K02275; EC 7.1.1.9]
  FQU76_07355: heme-copper oxidase subunit III [K02276; EC 7.1.1.9]
  nagB (FQU76_01765): glucosamine-6-phosphate deaminase [K02564; EC 3.5.99.6]
  FQU76_07040: penicillin-binding protein 2 [K03587; EC 3.4.16.4]
  FQU76_12075: NAD(P)/FAD-dependent oxidoreductase [K03885; EC 1.6.5.9]
  FQU76_19690: pyridine nucleotide-disulfide oxidoreductase [K03885; EC 1.6.5.9]
  FQU76_07350: c-type cytochrome [K03889; EC 7.1.1.8]
  FQU76_07345: Rieske 2Fe-2S domain-containing protein [K03890; EC 7.1.1.8]
  FQU76_07340: ubiquinol-cytochrome c reductase cytochrome b subunit [K03891; EC 7.1.1.8]
  FQU76_06140: penicillin-binding protein 2 [K05364]
  FQU76_16595: penicillin-binding protein 2 [K05364]
  FQU76_23585: penicillin-binding protein 2 [K05364]
  FQU76_22475: penicillin-binding protein [K05366; EC 2.4.99.28, 3.4.16.4]
  mrdA (FQU76_09445): penicillin-binding protein 2 [K05515; EC 3.4.16.4]
  FQU76_12990: D-alanyl-D-alanine carboxypeptidase [K07258; EC 3.4.16.4]
  FQU76_16850: D-alanyl-D-alanine carboxypeptidase [K07258; EC 3.4.16.4]
  FQU76_21340: D-alanyl-D-alanine carboxypeptidase [K07258; EC 3.4.16.4]
  FQU76_31800: D-alanyl-D-alanine carboxypeptidase [K07258; EC 3.4.16.4]
  dacB (FQU76_19305): D-alanyl-D-alanine carboxypeptidase/D-alanyl-D-alanine-endopeptidase [K07259; EC 3.4.16.4, 3.4.21.-]
  FQU76_30370: lysine N(6)-hydroxylase/L-ornithine N(5)-oxygenase family protein [K10531; EC 1.14.13.195, 1.14.13.196]
  FQU76_17830: hypothetical protein [K14340; EC 2.4.1.-]
  FQU76_08195: peptidase C45 [K19200]
  FQU76_30690: acyl-CoA desaturase [K22769; EC 1.14.19.-]
  FQU76_30695: ferredoxin reductase [K22770]
  FQU76_07370: cytochrome c oxidase subunit 4 [K27109; EC 7.1.1.9]

The pathway described above: Metabolic pathways - Streptomyces qinzhouensis
KEGG pathway sqz01100

[Modules complete in this genome]
  Valine/isoleucine biosynthesis, pyruvate => valine / 2-oxobutanoate => isoleucine (M00019)
  Serine biosynthesis, glycerate-3P => serine (M00020)
  GABA (gamma-Aminobutyrate) shunt (M00027)
  Riboflavin biosynthesis, plants and bacteria, GTP => riboflavin/FMN/FAD (M00125)
  C10-C20 isoprenoid biosynthesis, bacteria (M00364)
  C10-C20 isoprenoid biosynthesis, archaea (M00365)
  Histidine biosynthesis, PRPP => histidine (M00026)
  Ornithine biosynthesis, glutamate => ornithine (M00028)
  Methionine degradation (M00035)
  De novo purine biosynthesis, PRPP + glutamine => IMP (M00048)
  Adenine ribonucleotide biosynthesis, IMP => ADP,ATP (M00049)
  Guanine ribonucleotide biosynthesis, IMP => GDP,GTP (M00050)
  Pyrimidine ribonucleotide biosynthesis, UMP => UDP/UTP,CDP/CTP (M00052)
  Ectoine biosynthesis, aspartate => ectoine (M00033)
  Deoxyribonucleotide biosynthesis, ADP/GDP/CDP/UDP => dATP/dGTP/dCTP/dUTP (M00053)
  beta-Oxidation, acyl-CoA synthesis (M00086)
  Cysteine biosynthesis, homocysteine + serine => cysteine (M00338)
  NADH:quinone oxidoreductase, prokaryotes (M00144)
  Succinate dehydrogenase, prokaryotes (M00149)
  Citrate cycle, first carbon oxidation, oxaloacetate => 2-oxoglutarate (M00010)
  Citrate cycle, second carbon oxidation, 2-oxoglutarate => oxaloacetate (M00011)
  Glycolysis, core module involving three-carbon compounds (M00002)
  Gluconeogenesis, oxaloacetate => fructose-6P (M00003)
  Pentose phosphate pathway (Pentose phosphate cycle) (M00004)
  PRPP biosynthesis, ribose-5P => PRPP (M00005)
  Pentose phosphate pathway, oxidative phase, glucose-6P => ribulose-5P (M00006)
  Glycolysis (Embden-Meyerhof pathway), glucose => pyruvate (M00001)
  NAD biosynthesis, aspartate => quinolinate => NAD (M00115)
  Pentose phosphate pathway, non-oxidative phase, fructose-6P => ribose-5P (M00007)
  Citrate cycle (TCA cycle, Krebs cycle) (M00009)
  Proline biosynthesis, glutamate => proline (M00015)
  Lysine biosynthesis, succinyl-DAP pathway, aspartate => lysine (M00016)
  Threonine biosynthesis, aspartate => homoserine => threonine (M00018)
  Coenzyme A biosynthesis, pantothenate => CoA (M00120)
  Heme biosynthesis, plants and bacteria, glutamate => heme (M00121)
  Cobalamin biosynthesis, cobyrinate a,c-diamide => cobalamin (M00122)
  Biotin biosynthesis, pimeloyl-ACP/CoA => biotin (M00123)
  C5 isoprenoid biosynthesis, mevalonate pathway (M00095)
  Propanoyl-CoA metabolism, propanoyl-CoA => succinyl-CoA (M00741)
  Assimilatory sulfate reduction, sulfate => H2S (M00176)
  Cytochrome bc1 complex respiratory unit (M00151)
  Cytochrome c oxidase, prokaryotes (M00155)
  Glycine cleavage system (M00621)
  Galactose degradation, Leloir pathway, galactose => alpha-D-glucose-1P (M00632)
  UDP-Gal biosynthesis, Gal => UDP-Gal (M00554)
  Benzoate degradation, benzoate => catechol / methylbenzoate => methylcatechol (M00551)
  Isoleucine biosynthesis, threonine => 2-oxobutanoate => isoleucine (M00570)
  F-type ATPase, prokaryotes and chloroplasts (M00157)
  Phosphate acetyltransferase-acetate kinase pathway, acetyl-CoA => acetate (M00579)
  Leucine biosynthesis, 2-oxoisovalerate => 2-oxoisocaproate (M00432)
  CAM (Crassulacean acid metabolism), dark (M00168)
  Pyruvate oxidation, pyruvate => acetyl-CoA (M00307)
  beta-Oxidation (M00087)
  Phosphatidylethanolamine (PE) biosynthesis, PA => PS => PE (M00093)
  Arginine biosynthesis, ornithine => arginine (M00844)
  Siroheme biosynthesis, glutamyl-tRNA => siroheme (M00846)
  Glycogen biosynthesis, glucose-1P => glycogen/starch (M00854)
  Lipoic acid biosynthesis, plants and bacteria, octanoyl-ACP => dihydrolipoyl-E2/H (M00881)
  Pyrimidine deoxyribonucleotide biosynthesis, UDP => dTTP (M00938)
  Proline degradation, proline => glutamate (M00970)
  Proline metabolism (M00972)
  Heme biosynthesis, bacteria, glutamyl-tRNA => coproporphyrin III => heme (M00926)
  UDP-GlcNAc biosynthesis, prokaryotes, Fru-6P => UDP-GlcNAc (M00909)
  Pyridoxal phosphate biosynthesis, R5P + glyceraldehyde-3P + glutamine => pyridoxal-P (M00916)
  Menaquinone biosynthesis, futalosine pathway (M00930)
  UDP-MurNAc biosynthesis, Fru-6P => UDP-MurNAc (M00995)
  Deferoxamine biosynthesis, lysine => deferoxamine E/B (M01053)
  Ornithine-ammonia cycle (M00978)
  GDP-D-Rha4N biosynthesis, Fru-6P => GDP-D-Rha4N (M01006)
  Methylcitrate cycle (M00982)
  GDP-Man biosynthesis, Fru-6P => GDP-Man (M01000)

[Related pathways]
  Glycolysis / Gluconeogenesis; Citrate cycle (TCA cycle); Pentose phosphate pathway; Pentose and glucuronate interconversions; Fructose and mannose metabolism; Galactose metabolism; Ascorbate and aldarate metabolism; Fatty acid biosynthesis; Fatty acid degradation; Steroid biosynthesis; Ubiquinone and other terpenoid-quinone biosynthesis; Oxidative phosphorylation; Arginine biosynthesis; Purine metabolism; Pyrimidine metabolism; Alanine, aspartate and glutamate metabolism; Glycine, serine and threonine metabolism; Monobactam biosynthesis; Cysteine and methionine metabolism; Valine, leucine and isoleucine degradation; Valine, leucine and isoleucine biosynthesis; Lysine biosynthesis; Lysine degradation; Penicillin and cephalosporin biosynthesis; Arginine and proline metabolism; Carbapenem biosynthesis; Prodigiosin biosynthesis; Histidine metabolism; Tyrosine metabolism; Phenylalanine metabolism; Chlorocyclohexane and chlorobenzene degradation; Benzoate degradation; Fluorobenzoate degradation; Tryptophan metabolism; Phenylalanine, tyrosine and tryptophan biosynthesis; Novobiocin biosynthesis; Phenazine biosynthesis; beta-Alanine metabolism; Taurine and hypotaurine metabolism; Phosphonate and phosphinate metabolism; Selenocompound metabolism; Cyanoamino acid metabolism; D-Amino acid metabolism; Glutathione metabolism; Starch and sucrose metabolism; Other glycan degradation; Other types of O-glycan biosynthesis; Mannose type O-glycan biosynthesis; Amino sugar and nucleotide sugar metabolism; Streptomycin biosynthesis; Polyketide sugar unit biosynthesis; O-Antigen nucleotide sugar biosynthesis; O-Antigen repeat unit biosynthesis; Exopolysaccharide biosynthesis; Peptidoglycan biosynthesis; Teichoic acid biosynthesis; Glycerolipid metabolism; Inositol phosphate metabolism; Glycerophospholipid metabolism; alpha-Linolenic acid metabolism; Sphingolipid metabolism; Pyruvate metabolism; Xylene degradation; Chloroalkane and chloroalkene degradation; Naphthalene degradation; Aminobenzoate degradation; Glyoxylate and dicarboxylate metabolism; Nitrotoluene degradation; Propanoate metabolism; Styrene degradation; Butanoate metabolism; C5-Branched dibasic acid metabolism; One carbon pool by folate; Methane metabolism; Carbon fixation by Calvin cycle; Other carbon fixation pathways; Thiamine metabolism; Riboflavin metabolism; Vitamin B6 metabolism; Nicotinate and nicotinamide metabolism; Pantothenate and CoA biosynthesis; Biotin metabolism; Lipoic acid metabolism; Folate biosynthesis; Porphyrin metabolism; Terpenoid backbone biosynthesis; Carotenoid biosynthesis; Pinene, camphor and geraniol degradation; Sesquiterpenoid and triterpenoid biosynthesis; Nitrogen metabolism; Sulfur metabolism; Caprolactam degradation; Steroid degradation; Biosynthesis of various antibiotics; Biosynthesis of unsaturated fatty acids; Biosynthesis of ansamycins; Biosynthesis of siderophore group nonribosomal peptides; Biosynthesis of type II polyketide products; Biosynthesis of enediyne antibiotics
